Arginine and proline metabolism in Staphylococcus aureus 3957
Subsystem of AGORA2 Staphylococcus aureus 3957, a genome-scale metabolic model of Staphylococcus aureus 3957, version 2.01. It holds 25 reactions and 26 genes.

1. 5-deoxyadenosine nuclosidase
   5-Deoxyadenosine + H2O -> 5-deoxyribose + Adenine  (cytosol)

2. acetylornithine transaminase, EC 2.6.1.11
   N(2)-acetyl-L-ornithine + 2-Oxoglutarate <-> 2-acetamido-5-oxopentanoate + L-glutamate  (cytosol)
   Genes: 1278071.4.2269_7.peg

3. ornithine transacetylase, EC 2.3.1.35
   N(2)-acetyl-L-ornithine + L-glutamate <-> N-acetyl-L-glutamate(2-) + Ornithine  (cytosol)
   Genes: 1278071.4.2563_17.peg

4. acetylglutamate kinase, EC 2.7.2.8
   N-acetyl-L-glutamate(2-) + ATP -> N-acetyl-L-gamma-glutamyl phosphate(3-) + ADP  (cytosol)
   Genes: 1278071.4.2268_19_1.peg

5. ornithine cyclodeaminase, EC 4.3.1.12
   Ornithine -> Ammonium + L-proline  (cytosol)
   Genes: 1278071.4.2202.peg

6. L-ProlineNADP+ 5-oxidoreductase, EC 1.5.1.2
   NADP+ + L-proline <-> 1-Pyrroline-5-carboxylate + 2 H+ + NADPH  (cytosol)
   Genes: G348_RS0103300

7. L-ProlineNAD+ 5-Oxidoreductase, EC 1.5.1.2, 1.5.99.8
   NAD+ + L-proline -> 1-Pyrroline-5-carboxylate + 2 H+ + NADH  (cytosol)
   Genes: G348_RS0103300

8. Proline Dehydrogenase, EC 1.5.-.-, 1.5.99.8
   FAD + L-proline -> 1-Pyrroline-5-carboxylate + FADH2 + H+  (cytosol)
   Genes: G348_RS0104195

9. ornithine transaminase, EC 2.6.1.13
   2-Oxoglutarate + Ornithine -> L-Glutamate 5-semialdehyde + L-glutamate  (cytosol)
   Genes: G348_RS0112495

10. Adenosylmethionine Decarboxylase, EC 4.1.1.50
   S-Adenosyl-L-methionine + H+ -> S-Adenosylmethioninamine + CO2  (cytosol)

11. allophanate hydrolase, EC 3.5.1.54
   Allophanate + H2O + 3 H+ -> 2 CO2 + 2 Ammonium  (cytosol)
   Genes: (G348_RS0107515 or G348_RS0102750) and (G348_RS0102745 or G348_RS0107510)

12. amidase, EC 3.5.1.4
   4-Guanidinobutanamide + H2O -> 4-Guanidinobutanoate + Ammonium  (cytosol)
   Genes: G348_RS0114100

13. amidase, EC 3.5.1.4
   H2O + 2-Phenylacetamide -> Ammonium + phenylacetate  (cytosol)
   Genes: G348_RS0114100

14. amidase, EC 3.5.1.4
   Acetamide + H2O -> Acetate + Ammonium  (cytosol)
   Genes: G348_RS0114100

15. amidase, EC 3.5.1.4
   Acrylamide + H2O -> acrylate + Ammonium  (cytosol)
   Genes: G348_RS0114100

16. Arginine deiminase, EC 3.5.3.6
   L-arginine + H2O -> L-citrulline + Ammonium  (cytosol)
   Genes: G348_RS0105640

17. arginine decarboxylase, EC 4.1.1.19
   L-arginine + H+ -> agmatinium(2+) + CO2  (cytosol)
   Genes: G348_RS0100005

18. agmatinase, EC 3.5.3.11
   agmatinium(2+) + H2O -> Putrescine + Urea  (cytosol)

19. urease, EC 3.5.1.5
   H2O + 2 H+ + Urea -> CO2 + 2 Ammonium  (cytosol)
   Genes: (G348_RS0100990 and G348_RS0101000 and G348_RS0100995) or (G348_RS0100975 and G348_RS0100970 and G348_RS0100980 and G348_RS0100985)

20. Carbamate kinase, EC 2.7.2.2
   ATP + CO2 + Ammonium <-> ADP + Carbamoyl phosphate + 2 H+  (cytosol)
   Genes: G348_RS0105655 or G348_RS0109520

21. L-Erythro-4-Hydroxyglutamate:2-Oxoglutarate Aminotransferase, EC 2.6.1.1
   2-Oxoglutarate + erythro-4-hydroxy-L-glutamate(1-) -> 4-hydroxy-2-oxoglutarate(2-) + L-glutamate  (cytosol)
   Genes: G348_RS0114010

22. methylthioadenosine nucleosidase, EC 3.2.2.16
   5-Methylthioadenosine + H2O -> 5-Methylthio-D-ribose + Adenine  (cytosol)
   Genes: G348_RS0102795 and G348_RS0102795

23. Nitric Oxide Synthase (Intermediate Forming), EC 1.14.13.39
   L-arginine + H+ + NADPH + O2 -> H2O + NADP+ + N-(omega)-Hydroxyarginine  (cytosol)
   Genes: G348_RS0103715

24. N-(omega)-Hydroxyarginine,NADPH:oxygen oxidoreductase (nitric-oxide-forming), EC 1.14.13.165
   NADPH + 2 N-(omega)-Hydroxyarginine + 2 O2 -> 2 L-citrulline + 2 H2O + H+ + NADP+ + 2 Nitric oxide  (cytosol)
   Genes: G348_RS0103715

25. Proline dehydrogenase (trans-4-Hydroxy-L-proline), EC 1.5.99.8
   trans-4-hydroxy-L-proline + FAD <-> L-1-Pyrroline-3-hydroxy-5-carboxylate + FADH2 + H+  (cytosol)
   Genes: G348_RS0104195

Genes: 1278071.4.2268_19_1.peg, 1278071.4.2269_7.peg, G348_RS0107515, G348_RS0102750, G348_RS0102745, G348_RS0107510, G348_RS0114100, G348_RS0105640, G348_RS0100005, G348_RS0105655, G348_RS0109520, G348_RS0114010, G348_RS0102795, G348_RS0103715, 1278071.4.2202.peg, G348_RS0112495, 1278071.4.2563_17.peg, G348_RS0103300, G348_RS0104195, G348_RS0100990, G348_RS0101000, G348_RS0100995, G348_RS0100975, G348_RS0100970, G348_RS0100980, G348_RS0100985